xanthine and xanthosine salvage in Streptococcus danieliae
Subsystem of Streptococcus_danieliae_DSM22233.comb (thh32/MiMiC2), a genome-scale metabolic model of Streptococcus danieliae. It holds 13 reactions and 3 genes.
The model file names no subsystems; reactions are grouped by the subsystem or pathway that their identifiers have in BiGG, VMH, KEGG or MetaCyc, so a group may be only a fragment of its pathway.

1. Adenosine:phosphate alpha-D-ribosyltransferase, EC 2.4.2.1
   Phosphate + Adenosine ⇌ Adenine + Ribose 1-phosphate  (cytosol)
   Genes: NODE_324_length_1300_cov_1.309894_917_210
   KEGG R01561; MetaNetX MNXR103343

2. Deoxyadenosine:orthophosphate ribosyltransferase, EC 2.4.2.1
   Phosphate + Deoxyadenosine ⇌ Adenine + deoxyribose-1-phosphate  (cytosol)
   Genes: NODE_324_length_1300_cov_1.309894_917_210
   KEGG R02557; MetaNetX MNXR103344

3. Deoxyguanosine:orthophosphate ribosyltransferase, EC 2.4.2.1
   Phosphate + Deoxyguanosine ⇌ Guanine + deoxyribose-1-phosphate  (cytosol)
   Genes: NODE_324_length_1300_cov_1.309894_917_210
   KEGG R01969; MetaNetX MNXR103346

4. GMP:diphosphate 5-phospho-alpha-D-ribosyltransferase, EC 2.4.2.7
   PRPP + Guanine → H+ + PPi + GMP  (cytosol)
   Genes: NODE_17_length_3794_cov_1.291633_3794_3339 or NODE_414_length_1126_cov_1.523356_975_466
   KEGG R01229; MetaNetX MNXR100409

5. guanosine:phosphate alpha-D-ribosyltransferase, EC 2.4.2.1
   Phosphate + Guanosine ⇌ Guanine + Ribose 1-phosphate  (cytosol)
   Genes: NODE_324_length_1300_cov_1.309894_917_210
   KEGG R02147; MetaNetX MNXR103345

6. inosine:phosphate alpha-D-ribosyltransferase, EC 2.4.2.1
   Phosphate + Inosine ⇌ Ribose 1-phosphate + HYXN  (cytosol)
   Genes: NODE_324_length_1300_cov_1.309894_917_210
   KEGG R01863; MetaNetX MNXR103347

7. Deoxyinosine:orthophosphate ribosyltransferase, EC 2.4.2.1
   Phosphate + Deoxyinosine ⇌ HYXN + deoxyribose-1-phosphate  (cytosol)
   Genes: NODE_324_length_1300_cov_1.309894_917_210
   KEGG R02748; MetaNetX MNXR103348

8. deoxyuridine:orthophosphate 2-deoxy-D-ribosyltransferase, EC 2.4.2.1
   Phosphate + Deoxyuridine ⇌ deoxyribose-1-phosphate + Uracil  (cytosol)
   Genes: NODE_324_length_1300_cov_1.309894_917_210
   KEGG R02484; MetaNetX MNXR97818

9. purine-nucleoside:phosphate ribosyltransferase, EC 2.4.2.1
   Phosphate + Nebularine ⇌ Ribose 1-phosphate + Purine  (cytosol)
   Genes: NODE_324_length_1300_cov_1.309894_917_210
   KEGG R08368; MetaNetX MNXR103350

10. N-Ribosylnicotinamide:orthophosphate ribosyltransferase, EC 2.4.2.1
   Phosphate + N-Ribosylnicotinamide → H+ + Ribose 1-phosphate + Nicotinamide  (cytosol)
   Genes: NODE_324_length_1300_cov_1.309894_917_210
   KEGG R02294; MetaNetX MNXR103048

11. Nicotinate D-ribonucleoside:orthophosphate ribosyltransferase, EC 2.4.2.1
   Phosphate + Nicotinate D-ribonucleoside → H+ + Ribose 1-phosphate + Niacin  (cytosol)
   Genes: NODE_324_length_1300_cov_1.309894_917_210
   KEGG R02295; MetaNetX MNXR102011

12. Xanthosine:orthophosphate ribosyltransferase, EC 2.4.2.1
   Phosphate + Xanthosine → Ribose 1-phosphate + XAN  (cytosol)
   Genes: NODE_324_length_1300_cov_1.309894_917_210
   KEGG R02297; MetaNetX MNXR103349

13. XMP:pyrophosphate phosphoribosyltransferase, EC 2.4.2.22
   PRPP + XAN → H+ + PPi + XMP  (cytosol)
   Genes: NODE_17_length_3794_cov_1.291633_3794_3339
   KEGG R02142; MetaNetX MNXR105243

Genes: NODE_17_length_3794_cov_1.291633_3794_3339, NODE_414_length_1126_cov_1.523356_975_466, NODE_324_length_1300_cov_1.309894_917_210